Transport in an organism or community that the file does not name
Subsystem of bg11-EX_photon_e478.046-treatment_0h_30Context_Model (extrevaro/e-merlin), a genome-scale metabolic model of an organism or community that the file does not name. It holds 6 reactions and 25 genes.
The model file names no subsystems; reactions are grouped by the subsystem or pathway that their identifiers have in BiGG, VMH, KEGG or MetaCyc, so a group may be only a fragment of its pathway.

- H+ [periplasm] + D-Fructose [periplasm] → H+ [cytosol] + D-Fructose [cytosol]. D-fructose transport in via proton symport (periplasm), encoded by SGL_RS13045.
- H2O [cytosol] + ATP C10H12N5O13P3 [cytosol] + Copper [cytosol] → ADP C10H12N5O10P2 [cytosol] + H+ [cytosol] + Phosphate [cytosol] + Copper [thylakoid lumen]. Copper (Cu+2) ABC transporter (periplasm) (EC 3.6.3, 3.6.3.4), encoded by SGL_RS05435.
- H+ [periplasm] + Ammonium [periplasm] → H+ [cytosol] + Ammonium [cytosol]. Ammonia ireversible transport (periplasm), encoded by SGL_RS03810 or SGL_RS15695 or SGL_RS16895.
- Light [extracellular space] ⇌ Light [periplasm]. Photon transport ext, no gene assigned.
- Light [periplasm] ⇌ Light [cytosol]. Photon transport pp, no gene assigned.
- H2O [cytosol] + 3 H+ [cytosol] + NADPH [cytosol] + Plastoquinone [thylakoid lumen] + CO2 [periplasm] → NADP+ [cytosol] + 3 H+ [thylakoid lumen] + Bicarbonate [cytosol] + Plastoquinol [thylakoid lumen]. Active co2 transporter facilitator (tilacoide), encoded by SGL_RS02610 and SGL_RS06280 and SGL_RS06285 and SGL_RS06290 and SGL_RS06295 and SGL_RS08920 and SGL_RS09745 and SGL_RS09755 and SGL_RS09760 and SGL_RS09990 and SGL_RS10725 and SGL_RS10730 and SGL_RS10735 and SGL_RS11490 and SGL_RS15190 and SGL_RS16595 and SGL_RS16985 and SGL_RS16990 and SGL_RS16995 and SGL_RS17000.